One subsystem of AGORA2 Escherichia coli O104 H4 str 01 09591, a genome-scale metabolic model of Escherichia coli O104 H4 str 01 09591, version 2.01: 15 reactions and 17 genes.

1. ATP:2-deoxy-5-hydroxymethylcytidine-5-diphosphate phosphotransferase
   2-Deoxy-5-hydroxymethylcytidine-5-diphosphate + ATP <-> 2-Deoxy-5-hydroxymethylcytidine-5-triphosphate + ADP  (cytosol)
   Genes: WP_000963837.1

2. Cytosine Deaminase, EC 3.5.4.1
   cytosine + H2O + H+ -> Ammonium + uracil  (cytosol)
   Genes: HUSEC41_RS01790 or WP_001295686.1
   Rhea 20608; KEGG R00974; MetaNetX MNXR96927

3. Pyrimidine-Nucleoside Phosphorylase (Uracil), EC 2.4.2.2, 2.4.2.3
   phosphate + Uridine <-> alpha-D-Ribose 1-phosphate + uracil  (cytosol)
   Genes: WP_000045177.1 or HUSEC41_RS22165
   Rhea 24391; KEGG R01876; MetaNetX MNXR103377

4. dCTP aminohydrolase (dUMP-forming)
   dCTP + 2 H2O -> dUMP + Ammonium + Diphosphate  (cytosol)
   Genes: WP_000553555.1 or HUSEC41_RS12445
   MetaNetX MNXR93919

5. 5-Nucleotidase (dUMP), EC 3.1.3.5, 3.1.3.89
   dUMP + H2O -> Deoxyuridine + phosphate  (cytosol)
   Genes: HUSEC41_RS02565 or HUSEC41_RS15490
   Rhea 29358; KEGG R02102; MetaNetX MNXR102028

6. Dihydropyrimidinase (5, 6-Dihydrouracil), EC 3.5.2.2
   5,6-dihydrouracil + H2O -> N-carbamoyl-beta-alaninate + H+  (cytosol)
   Genes: HUSEC41_RS24300 or HUSEC41_RS27985
   Rhea 16124; KEGG R02269; MetaNetX MNXR97432

7. Dihydropyrimidinase (Dihydrothymine), EC 3.5.2.2
   5,6-dihydrothymine + H2O -> 3-Ureidoisobutyrate + H+  (cytosol)
   Genes: HUSEC41_RS24300 or HUSEC41_RS27985
   MetaNetX MNXR97433

8. DUTP Diphosphatase, EC 3.6.1.-, 3.6.1.23, 3.6.1.9
   dUTP + H2O -> dUMP + H+ + Diphosphate  (cytosol)
   Genes: (WP_001298007.1 or HUSEC41_RS21105) or (WP_000892317.1 or HUSEC41_RS17770 or WP_001305111.1)
   Rhea 10251; KEGG R02100; MetaNetX MNXR97822

9. 5-Methylcytosine aminohydrolase, EC 3.5.4.1
   5-Methylcytosine + H2O + H+ -> Ammonium + Thymine  (cytosol)
   Genes: WP_001295686.1 or HUSEC41_RS01790
   MetaNetX MNXR83288

10. 5-Nucleotidase (UMP), EC 3.1.3.5
   H2O + UMP -> phosphate + Uridine  (cytosol)
   Genes: HUSEC41_RS02565
   Rhea 29362; KEGG R00963; MetaNetX MNXR102032

11. 5-Nucleotidase (dCMP), EC 3.1.3.5, 3.1.3.89
   dCMP + H2O -> Deoxycytidine + phosphate  (cytosol)
   Genes: HUSEC41_RS02565
   Rhea 29366; KEGG R01664; MetaNetX MNXR102033

12. Deoxycytidine Deaminase, EC 3.5.4.5
   Deoxycytidine + H2O + H+ -> Deoxyuridine + Ammonium  (cytosol)
   Genes: (HUSEC41_RS12445 or WP_000553555.1) or HUSEC41_RS02830
   Rhea 13436; KEGG R02485; MetaNetX MNXR97207

13. 5-Nucleotidase (CMP), EC 3.1.3.5, 3.1.3.91
   CMP + H2O -> Cytidine + phosphate  (cytosol)
   Genes: HUSEC41_RS02565
   Rhea 29370; KEGG R00511; MetaNetX MNXR102034

14. Cytidine Deaminase, EC 3.5.4.5
   Cytidine + H2O + H+ -> Ammonium + Uridine  (cytosol)
   Genes: (HUSEC41_RS12445 or WP_000553555.1) or HUSEC41_RS02830
   Rhea 16072; KEGG R01878; MetaNetX MNXR97039

15. 5-Nucleotidase (dTMP), EC 3.1.3.35, 3.1.3.5, 3.1.3.89
   dTMP + H2O -> phosphate + Thymidine  (cytosol)
   Genes: HUSEC41_RS02565
   Rhea 11083; KEGG R01569; MetaNetX MNXR102035

Genes: WP_000963837.1, HUSEC41_RS01790, WP_001295686.1, HUSEC41_RS12445, WP_000553555.1, HUSEC41_RS02830, HUSEC41_RS24300, HUSEC41_RS27985, WP_001298007.1, HUSEC41_RS21105, WP_000892317.1, HUSEC41_RS17770, WP_001305111.1, HUSEC41_RS02565, HUSEC41_RS15490, WP_000045177.1, HUSEC41_RS22165

Subsystem: Pyrimidine catabolism